One subsystem of AGORA2 Streptococcus mutans TCI 177, a genome-scale metabolic model of Streptococcus mutans TCI 177, version 2.01: 14 reactions and 19 genes.

- Sedoheptulose + ATP ⇌ Sedoheptulose 1-phosphate + ADP + H+ in the cytosol. ATP:Sedoheptulose 1-Phosphotransferase (EC 2.7.1.3), encoded by K9C_RS0105070.
- alpha-D-Ribose 1-phosphate ⇌ alpha-D-Ribose 5-phosphate in the cytosol. Phosphopentomutase (EC 5.4.2.-, 5.4.2.2, 5.4.2.7), encoded by WP_002263210.1 or K9C_RS0105545.
- ATP + alpha-D-Ribose 5-phosphate ⇌ AMP + H+ + 5-Phospho-alpha-D-ribose 1-diphosphate in the cytosol. Phosphoribosylpyrophosphate Synthetase (EC 2.7.6.1), encoded by K9C_RS0104715 or K9C_RS0100135.
- alpha-D-Ribose 5-phosphate ⇌ D-ribulose 5-phosphate(2-) in the cytosol. Ribose-5-Phosphate Isomerase (EC 5.3.1.6), encoded by K9C_RS0105550 or WP_002284292.1.
- D-ribulose 5-phosphate(2-) ⇌ D-xylulose 5-phosphate(2-) in the cytosol. Ribulose 5-Phosphate 3-Epimerase (EC 5.1.3.1), encoded by (K9C_RS0101545 or WP_002270334.1) or (WP_019321296.1 or K9C_RS0106485).
- alpha-D-Ribose 5-phosphate + D-xylulose 5-phosphate(2-) ⇌ Glyceraldehyde 3-phosphate + Sedoheptulose 7-phosphate in the cytosol. Transketolase (EC 2.2.1.1), encoded by WP_019319596.1 or K9C_RS0101250.
- 2-deoxy-D-ribose 5-phosphate(2-) ⇌ Acetaldehyde + Glyceraldehyde 3-phosphate in the cytosol. 2-Deoxy-D-ribose-5-phosphate acetaldehyde-lyase (EC 4.1.2.4), encoded by K9C_RS0105055.
- Glyceraldehyde 3-phosphate + Sedoheptulose 7-phosphate ⇌ D-Erythrose 4-phosphate + D-Fructose 6-phosphate in the cytosol. Transaldolase (EC 2.2.1.2), encoded by K9C_RS0102175 or (I6L88_RS07820 [WP_002262762.1] or WP_019804322.1).
- Sedoheptulose 1,7-bisphosphate ⇌ Dihydroxyacetone phosphate + D-Erythrose 4-phosphate in the cytosol. Sedoheptulose 1,7-bisphosphate D-glyceraldehyde-3-phosphate-lyase (EC 4.1.2.13), encoded by K9C_RS0100430.
- D-Erythrose 4-phosphate + D-xylulose 5-phosphate(2-) ⇌ D-Fructose 6-phosphate + Glyceraldehyde 3-phosphate in the cytosol. Transketolase (EC 2.2.1.1), encoded by K9C_RS0101250 or WP_019319596.1.
- ATP + Sedoheptulose 7-phosphate → ADP + H+ + Sedoheptulose 1,7-bisphosphate in the cytosol. ATPSedoheptulose 7-phosphate 1-phosphotransferase (EC 2.7.1.11), encoded by K9C_RS0105360.
- NAD+ + xylitol ⇌ H+ + NADH + D-xylulose in the cytosol. Xylitol Dehydrogenase (D-Xyulose-Forming) (EC 1.1.1.9), no gene assigned.
- ATP + D-xylulose → ADP + H+ + D-xylulose 5-phosphate(2-) in the cytosol. Xylulokinase (EC 2.7.1.17), no gene assigned.
- 2-Deoxy-D-ribose 1-phosphate ⇌ 2-deoxy-D-ribose 5-phosphate(2-) in the cytosol. 2-Deoxy-D-Ribose 1-Phosphate 1, 5-Phosphomutase Ec:5.4.2.7, encoded by WP_002263210.1 or K9C_RS0105545.

Genes: K9C_RS0105055, K9C_RS0100430, K9C_RS0105070, K9C_RS0105360, WP_002263210.1, K9C_RS0105545, K9C_RS0104715, K9C_RS0100135, K9C_RS0101545, WP_002270334.1, WP_019321296.1, K9C_RS0106485, K9C_RS0105550, WP_002284292.1, K9C_RS0102175, I6L88_RS07820, WP_019804322.1, WP_019319596.1, K9C_RS0101250

Subsystem: Pentose phosphate pathway